# Base excision repair - Bacillus velezensis UCMB5033
KEGG pathway bama03410
Organism: Bacillus velezensis UCMB5033 (Prokaryotes > Bacteria > Bacilli > Bacillus)
Projected from a reference pathway through KEGG orthologs, so not all of it need apply to this organism.
Class: Genetic Information Processing > Replication and repair

Genes
- nth (RBAU_2188): endonuclease III [K10773; EC 3.2.2.-, 4.2.99.18]
- ung (RBAU_3655): uracil-DNA glycosylase [K03648; EC 3.2.2.27]
- mutY (RBAU_0845): A/G-specific adenine glycosylase or DNA-(apurinic or apyrimidinic site) lyase [K03575; EC 3.2.2.31]
- aag (RBAU_3710): 3-alkylated purines and hypoxanthine DNA glycosidase [K03652; EC 3.2.2.21]
- mutM (RBAU_2749): formamidopyrimidine-DNA glycosidase [K10563; EC 3.2.2.23, 4.2.99.18]
- yfjP (RBAU_0800): putative DNA-3-methyladenine glycosylase II [K01247; EC 3.2.2.21]
- exoA (RBAU_3915): apurinic/apyrimidinic endonuclease [K01142; EC 3.1.11.2]
- nfo (RBAU_2476): type IV apurinic/apyrimidinic endonuclease [K01151; EC 3.1.21.2]
- polA (RBAU_2750): DNA polymerase I [K02335; EC 2.7.7.7]
- yorK (RBAU_2044): putative single-strand DNA-specific exonuclease; phage SPbeta [K07462; EC 3.1.-.-]
- recJ (RBAU_2611): putative single-strand DNA-specific exonuclease [K07462; EC 3.1.-.-]
- ligA (RBAU_0681): DNA ligase [K01972; EC 6.5.1.2]
